Butanoate metabolism in an organism or community that the file does not name
Subsystem of SRR9275225.asm1 (Gibbons-Lab/2021_microbiome_course_data), a genome-scale metabolic model of an organism or community that the file does not name. It holds 13 reactions and 8 genes.
The model file names no subsystems; reactions are grouped by the subsystem or pathway that their identifiers have in BiGG, VMH, KEGG or MetaCyc, so a group may be only a fragment of its pathway.

- Butanol + NADP+ => Butanal + H+ + NADPH in the cytosol. Alcohol dehydrogenase (butanol) NADP depnedent (EC 1.1.1.-, 1.1.1.1, 1.1.1.188, 1.1.1.2, 1.1.1.21), encoded by k141_24_154.
- Butanal + H+ + NADH <=> 1-Butanol + NAD+ in the cytosol. Butanol synthase (EC 1.1.1.-), encoded by k141_24_154.
- Butanal + H+ + NADPH => 1-Butanol + NADP+ in the cytosol. Butanol synthase (NADPH) (EC 1.1.1.-, 1.1.1.1, 1.1.1.188, 1.1.1.2, 1.1.1.21), encoded by k141_24_154 or k141_24_63.
- (R)-3-Hydroxybutanoate + NAD+ <=> Acetoacetate + H+ + NADH in the cytosol. 3-HYDROXYBUTYRATE-DEHYDROGENASE-RXN (EC 1.1.1.30), encoded by k141_14_5.
- Butanoyl-CoA + H+ + NADPH => Butanal + CoA + NADP+ in the cytosol. BNOCA, encoded by k141_24_154.
- Butanoyl-CoA + H+ + NADH => Butanal + CoA + NAD+ in the cytosol. Butyryl-coA reductase (NADH) (EC 1.2.1.10, 1.2.1.57, 1.2.1.87), encoded by k141_24_154.
- R R 2 3 Butanediol + NAD+ <=> R Acetoin + H+ + NADH in the cytosol. R R  butanediol dehydrogenase (EC 1.1.1.4), encoded by k141_24_158.
- ATP + Butyrate (n-C4:0) <=> ADP + Butanoyl phosphate in the cytosol. Butyrate kinase (EC 2.7.2.7), no gene assigned.
- Butanoyl-CoA + Phosphate <=> Butanoyl phosphate + CoA in the cytosol. Phosphate butyryltransferase (EC 2.3.1.19), encoded by k141_61_185.
- Acetoacetyl-CoA + H+ + NADPH <=> (S)-3-Hydroxybutanoyl-CoA + NADP+ in the cytosol. 3-Hydroxybutanoyl-CoA:NADP+ oxidoreductase (EC 1.1.1.157, 1.1.1.35), encoded by k141_32_62.
- CO2 + H2O <=> H+ + Bicarbonate in the cytosol. HCO3 equilibration reaction (EC 4.2.1.1), encoded by k141_23_8 (can also be spontaneous).
- Hydroxymethylglutaryl CoA => Acetoacetate + Acetyl-CoA in the cytosol. HMGL_2, encoded by k141_32_62.
- Acetaldehyde + Acetyl-CoA + H+ + NADH <=> S-acetoin + CoA + NAD+ in the cytosol. AAAN, encoded by k141_61_83.

Genes: k141_61_83, k141_24_154, k141_14_5, k141_24_158, k141_24_63, k141_32_62, k141_23_8, k141_61_185